AGORA2 Fusobacterium nucleatum subsp nucleatum ATCC 25586, a genome-scale metabolic model of Fusobacterium nucleatum subsp nucleatum ATCC 25586: subsystems with one or two reactions

Aminobenzoate degradation
1. 4 hydroxybenzoate carboxy lyase phenol forming
   4-hydroxybenzoate + H+ <=> CO2 + Phenol  (cytosol)
   Genes: g.191.peg.1079

Ubiquinone and other terpenoid-quinone biosynthesis
1. 1,4-dihydroxy-2-naphthoate octaprenyltransferase
   1,4-Dihydroxy-2-naphthoate + all-trans-Octaprenyl diphosphate => 2-Demethylmenaquinone 8 + CO2 + H+ + Diphosphate  (cytosol)
   Genes: 190304.8.45.peg
2. S-adenosylmethione:2-demthylmenaquinone methyltransferase (menaquinone 8)
   2-Demethylmenaquinone 8 + S-Adenosyl-L-methionine <=> S-Adenosyl-L-homocysteine + H+ + Menaquinone 8  (cytosol)
   Genes: 190304.8.46.peg

Inositol phosphate metabolism
1. D-2,3-Dikety 4-deoxy-epi-inisitol dehydratase, EC 3.7.1.22
   D-2,3-Diketo 4-deoxy-epi-inositol + H2O => 5-Deoxy glucuronic acid + H+  (cytosol)
   Genes: g.191.peg.599

Glyoxylate and dicarboxylate metabolism
1. formamidase, EC 3.5.1.49
   Formamide + H2O => Formate + Ammonium  (cytosol)

Nucleotide sugar metabolism
1. Glucose-1-Phosphate Thymidylyltransferase, EC 2.7.7.24
   dTTP + D-Glucose 1-phosphate + H+ => dTDP-glucose(2-) + Diphosphate  (cytosol)
2. DTDPglucose 4, 6-Dehydratase, EC 4.2.1.46
   dTDP-glucose(2-) => dTDP-4-dehydro-6-deoxy-alpha-D-glucose(2-) + H2O  (cytosol)
   Genes: g.191.peg.510 or g.191.peg.233

Ascorbate and aldarate metabolism
1. galactarate dehydratase, EC 4.2.1.42
   D-Galactarate => 5-Dehydro-4-deoxy-D-glucarate + H2O  (cytosol)
   Genes: g.191.peg.510 or g.191.peg.233

tRNA Charging
1. glutamyl-tRNA reductase, EC 1.2.1.70
   L-Glutamyl-tRNA(Glu) + H+ + NADPH => L-Glutamate 1-semialdehyde + NADP+ + tRNA (Glu)  (cytosol)
   Genes: g.191.peg.747
2. Glutamyl-tRNA synthetase, EC 6.1.1.17
   ATP + L-glutamate + tRNA (Glu) => AMP + L-Glutamyl-tRNA(Glu) + Diphosphate  (cytosol)
   Genes: g.191.peg.1803

Tetrahydrobiopterin metabolism
1. GTP Cyclohydrolase I, EC 3.5.4.16
   GTP + H2O => 7,8-dihydroneopterin 3-triphosphate(4-) + Formate + H+  (cytosol)
   Genes: 190304.8.663_1.peg

Taurine and hypotaurine metabolism
1. 3-Sulfoalanine Carboxy-Lyase, EC 4.1.1.15, 4.1.1.29
   L-cysteate(1-) + H+ => CO2 + Taurine  (cytosol)
   Genes: g.191.peg.728

Naphthalene degradation
1. Spore photoproduct lyase (EC 4.1.99.-)
   2-Methylnaphthalene + Fumarate => Naphthyl-2-methyl-succinic acid  (cytosol)
   Genes: g.191.peg.143
2. Acetyl-CoA:acetoacetyl-CoA transferase, alpha subunit (EC 2.8.3.8), EC 2.8.3.-
   Naphthyl-2-methyl-succinic acid + Succinyl-CoA <=> Naphthyl-2-methyl-succinyl-CoA + Succinate  (cytosol)
   Genes: g.191.peg.1104

Unassigned
1. Oxaloacetate Decarboxylase, EC 1.1.1.38, 1.1.1.40, 4.1.1.-, 4.1.1.3
   H+ + Oxaloacetate => CO2 + Pyruvate  (cytosol)
   Genes: g.191.peg.1260

Oxidative phosphorylation
1. Inorganic Diphosphatase, EC 3.6.1.1
   H2O + Diphosphate => H+ + 2 phosphate  (cytosol)
   Genes: ((g.191.peg.1937)) or ((g.191.peg.1592))

Biosynthesis of siderophore group nonribosomal peptides
1. Isochorismate pyruvate-lyase (salicylate-forming), EC 4.1.99.-
   Isochorismate => Pyruvate + Salicylic acid, o-Hydroxybenzoic acid  (cytosol)
   Genes: g.191.peg.143

ROS detoxification
1. hydrogen peroxide reductase (thioredoxin), EC 1.11.1.7
   Hydrogen peroxide + Reduced thioredoxin => 2 H2O + Oxidized thioredoxin  (cytosol)
   Genes: g.191.peg.1733

Zeatin biosynthesis
1. Thiazole tautomerase (TenI)
   2-[(2R,5Z)-2-Carboxy-4-methylthiazol-5(2H)-ylidene]ethyl phosphate <=> 4-Methyl-5-[2-(phosphonooxy)ethyl]-1,3-thiazole-2-carboxylate  (cytosol)
   Genes: 190304.8.241_3.peg

Others
1. Peptide-methionine thioredoxin-disulfide S-oxidoreductase
   H2O + Peptide-L-methionine + Oxidized thioredoxin <=> Peptide-L-methionine (R)-S-oxide + Reduced thioredoxin  (cytosol)
   Genes: g.191.peg.1885 or g.191.peg.477

Sulfur metabolism
1. Thioredoxin reductase (EC 1.8.1.9)
   H+ + NADPH + Oxidized thioredoxin <=> NADP+ + Reduced thioredoxin  (cytosol)
   Genes: g.191.peg.361
2. Thiosulfate thiol sulfurtransferase
   2 Reduced glutathione + thiosulfate(2-) <=> Oxidized glutathione + Hydrogen sulfide + Sulfite  (cytosol)
   Genes: g.191.peg.1284 or g.191.peg.530